Arachidonic acid metabolism in Paenibacillus polymyxa (strain E681)
Subsystem of Path2Models BMID000000141863, a genome-scale metabolic model of Paenibacillus polymyxa (strain E681). It holds 2 reactions and 3 genes.
The model assigns no subsystems; reactions are grouped by the KEGG pathway of their KEGG reaction, so a group may be only a fragment of its pathway. Arrows are two-way because the pipeline did not curate directions.

- 15(S)-HPETE(1-) + 2 glutathione ⇌ glutathione disulfide(2-) + H2O + 15(S)-HETE(1-) in the intracellular. Glutathione: 15-HPETE oxidoreductase (EC 1.11.1.9), encoded by PPE_01238 or PPE_04503 or PPE_04781.
- 2 glutathione + 5(S)-HPTE ⇌ glutathione disulfide(2-) + H2O + 5-hydroxy-6E,8Z,11Z,14Z-icosatetraenoate in the intracellular. Glutathione: 5-HPETE oxidoreductase (EC 1.11.1.9), encoded by PPE_01238 or PPE_04503 or PPE_04781.